# Cardiolipin Biosynthesis CL(20:2(11Z,14Z)/18:0/20:5(5Z,8Z,11Z,14Z,17Z)/18:0) (SMP0694101)

Organism: Rattus norvegicus
Category: Metabolite Pathway / Metabolic
Propagated by homology from SMP02

## Summary
Cardiolipin (CL) is an important component of the inner mitochondrial membrane where it constitutes about 20% of the total lipid composition. It is essential for the optimal function of numerous enzymes that are involved in mitochondrial energy metabolism (Wikipedia). Cardiolipin biosynthesis occurs mainly in the mitochondria, but there also exists an alternative synthesis route for CDP-diacylglycerol that takes place in the endoplasmic reticulum. This second route may supplement this pathway. All membrane-localized enzymes are coloured dark green in the image. First, dihydroxyacetone phosphate (or glycerone phosphate) from glycolysis is used by the cytosolic enzyme glycerol-3-phosphate dehydrogenase [NAD(+)] to synthesize sn-glycerol 3-phosphate. Second, the mitochondrial outer membrane enzyme glycerol-3-phosphate acyltransferase esterifies an acyl-group to the sn-1 position of sn-glycerol 3-phosphate to form 1-acyl-sn-glycerol 3-phosphate (lysophosphatidic acid or LPA). Third, the enzyme 1-acyl-sn-glycerol-3-phosphate acyltransferase converts LPA into phosphatidic acid (PA or 1,2-diacyl-sn-glycerol 3-phosphate) by esterifying an acyl-group to the sn-2 position of the glycerol backbone. PA is then transferred to the inner mitochondrial membrane to continue cardiolipin synthesis. Fourth, magnesium-dependent phosphatidate cytidylyltransferase catalyzes the conversion of PA into CDP-diacylglycerol. Fifth, CDP-diacylglycerol--glycerol-3-phosphate 3-phosphatidyltransferase synthesizes phosphatidylglycerophosphate (PGP). Sixth, phosphatidylglycerophosphatase and protein-tyrosine phosphatase dephosphorylates PGP to form phosphatidylglycerol (PG). Last, cardiolipin synthase catalyzes the synthesis of cardiolipin by transferring a phosphatidyl group from a second CDP-diacylglycerol to PG. It requires a divalent metal cation cofactor.

## References
PMID 15057822, PMID 22673903, PMID 15489334, PMID 15632090